D-Amino acid metabolism - Mycobacterium tuberculosis CCDC5180
KEGG pathway mtl00470
Organism: Mycobacterium tuberculosis CCDC5180 (Prokaryotes > Bacteria > Actinomycetota > Mycobacterium)
Derived from the reference map by orthology, which does not show that the pathway is active here.
Class: Metabolism > Metabolism of other amino acids

Reactions:
* cis-4-Hydroxy-D-proline => 1-Pyrroline-4-hydroxy-2-carboxylate. cis-4-Hydroxy-D-proline + Oxygen <=> 1-Pyrroline-4-hydroxy-2-carboxylate + Hydrogen peroxide (R04221, EC 1.4.3.3). Catalysed by D-amino-acid oxidase: CCDC5180_1738.
* D-Ornithine => 5-Amino-2-oxopentanoic acid. D-Ornithine + H2O + Oxygen <=> 5-Amino-2-oxopentanoic acid + Ammonia + Hydrogen peroxide (R02457, EC 1.4.3.3). Catalysed by D-amino-acid oxidase: CCDC5180_1738.
* D-Arginine => 5-Guanidino-2-oxopentanoate. D-Arginine + H2O + Oxygen <=> 5-Guanidino-2-oxopentanoate + Ammonia + Hydrogen peroxide (R02923, EC 1.4.3.3). Catalysed by D-amino-acid oxidase: CCDC5180_1738.
* L-Alanine <=> D-Alanine (R00401, EC 5.1.1.1). Catalysed by alanine racemase: CCDC5180_3122.
* D-Alanine => D-Alanyl-D-alanine. ATP + 2 D-Alanine <=> ADP + Orthophosphate + D-Alanyl-D-alanine (R01150, EC 6.3.2.4). Catalysed by D-alanine-D-alanine ligase: CCDC5180_2702.
* D-Glutamine => D-Glutamate. D-Glutamine + H2O <=> D-Glutamate + Ammonia (R01579, EC 3.5.1.2). Catalysed by phosphoribosylformylglycinamidine synthase subunit PurQ / glutaminase: CCDC5180_0721.
* D-Glutamate => UDP-N-acetylmuramoyl-L-alanyl-D-glutamate. ATP + UDP-N-acetylmuramoyl-L-alanine + D-Glutamate <=> ADP + Orthophosphate + UDP-N-acetylmuramoyl-L-alanyl-D-glutamate (R02783, EC 6.3.2.9). Catalysed by UDP-N-acetylmuramoylalanine--D-glutamate ligase: CCDC5180_1966.
* L-Glutamate <=> D-Glutamate (R00260, EC 5.1.1.3). Catalysed by glutamate racemase: CCDC5180_1230.
* D-Proline => 1-Pyrroline-2-carboxylate. D-Proline + Oxygen <=> 1-Pyrroline-2-carboxylate + Hydrogen peroxide (R02894, EC 1.4.3.3). Catalysed by D-amino-acid oxidase: CCDC5180_1738.
* LL-2,6-Diaminoheptanedioate <=> meso-2,6-Diaminoheptanedioate (R02735, EC 5.1.1.7). Catalysed by diaminopimelate epimerase: CCDC5180_2472.
* meso-2,6-Diaminoheptanedioate => L-Lysine. meso-2,6-Diaminoheptanedioate <=> L-Lysine + CO2 (R00451, EC 4.1.1.20). Catalysed by diaminopimelate decarboxylase: CCDC5180_1188.
